Redox Metabolism in an organism or community that the file does not name
Subsystem of SRR9274845.asm1 (Gibbons-Lab/2021_microbiome_course_data), a genome-scale metabolic model of an organism or community that the file does not name. It holds 5 reactions and 6 genes.
The model file names no subsystems; reactions are grouped by the subsystem or pathway that their identifiers have in BiGG, VMH, KEGG or MetaCyc, so a group may be only a fragment of its pathway.

1. Aldehyde dehydrogenase  formaldehyde  NAD (ALDD1), EC 1.2.1.46
   Formaldehyde + H2O + NAD+ → Formate + 2 H+ + NADH  (cytosol)
   Genes: k141_112_206 or k141_7_67

2. CYTBD2
   2 H+ [cytosol] + Menaquinol 8 [cytosol] + 0.5 O2 [cytosol] → H2O [cytosol] + 2 H+ [extracellular space] + Menaquinone 8 [cytosol]
   Genes: k141_131_36 and k141_86_69

3. Nitronate Monooxygenase (NMO)
   Ethanolamine + Reduced FMN + O2 → Acetaldehyde + FMN C17H19N4O9P + Nitrite + 6 H+  (cytosol)
   Genes: k141_86_60

4. CMCBTFL
   Carboxymycobactin T (R=8 carbon, final carbon is carboxyl group) [cytosol] + Iron (Fe3+) [extracellular space] → Iron(III) chelated carboxymycobactin T (R=8 carbon, final carbon is carboxyl group) [cytosol]
   Genes: k141_4_186

5. CMCBTFU
   Iron(III) chelated carboxymycobactin T (R=8 carbon, final carbon is carboxyl group) → Carboxymycobactin T (R=8 carbon, final carbon is carboxyl group) + Iron (Fe3+) + H+  (cytosol)
   Genes: k141_4_186

Genes: k141_112_206, k141_7_67, k141_4_186, k141_131_36, k141_86_69, k141_86_60